Glutamate metabolism in Pseudomonas putida KT2440
Subsystem of Nogales2008 - Genome-scale metabolic network of Pseudomonas putida (iJN746) (ankueken/network_reduction_by_balanced_complexes), a genome-scale metabolic model of Pseudomonas putida KT2440. It holds 12 reactions and 8 genes.
The model file names no subsystems; reactions are grouped by the subsystem or pathway that their identifiers have in BiGG, VMH, KEGG or MetaCyc, so a group may be only a fragment of its pathway.

1. 4-aminobutyrate transaminase
   4-Aminobutanoate + 2-Oxoglutarate -> L-Glutamate + Succinic semialdehyde  (cytosol)
   Genes: PP_4108 or PP_0214

2. glutamine synthetase, EC 6.3.1.2
   ATP + L-Glutamate + Ammonium -> ADP + L-Glutamine + H+ + Phosphate  (cytosol)
   Genes: PP_5046

3. glutaminase, EC 1.4.1.13, 1.4.7.1, 3.5.1.2
   L-Glutamine + H2O -> L-Glutamate + Ammonium  (cytosol)
   Genes: PP_2453

4. Glutamate Decarboxylase, EC 4.1.1.15
   L-Glutamate + H+ -> 4-Aminobutanoate + CO2  (cytosol)
   Genes: PP_0567

5. Glutamate Decarboxylase, EC 4.1.1.15
   4-Aminobutanoate + CO2 -> L-Glutamate + H+  (cytosol)
   Genes: PP_0567

6. glutamate dehydrogenase (NADP), EC 1.4.1.13, 1.4.1.3, 1.4.1.4
   L-Glutamate + H2O + NADP+ -> 2-Oxoglutarate + H+ + NADPH + Ammonium  (cytosol)
   Genes: PP_0675

7. glutamate synthase (NADPH), EC 1.4.1.13
   2-Oxoglutarate + L-Glutamine + H+ + NADPH -> 2 L-Glutamate + NADP+  (cytosol)
   Genes: PP_5075 and PP_5076

8. 4-aminobutyrate transaminase
   L-Glutamate + Succinic semialdehyde -> 4-Aminobutanoate + 2-Oxoglutarate  (cytosol)
   Genes: PP_4108 or PP_0214

9. glutamate dehydrogenase (NADP), EC 1.4.1.13, 1.4.1.3, 1.4.1.4
   2-Oxoglutarate + H+ + NADPH + Ammonium -> L-Glutamate + H2O + NADP+  (cytosol)
   Genes: PP_0675

10. glutaminase, EC 1.4.1.13, 1.4.7.1, 3.5.1.2
   L-Glutamate + Ammonium -> L-Glutamine + H2O  (cytosol)
   Genes: PP_2453

11. glutamine synthetase, EC 6.3.1.2
   ADP + L-Glutamine + H+ + Phosphate -> ATP + L-Glutamate + Ammonium  (cytosol)
   Genes: PP_5046

12. glutamate synthase (NADPH), EC 1.4.1.13
   2 L-Glutamate + NADP+ -> 2-Oxoglutarate + L-Glutamine + H+ + NADPH  (cytosol)
   Genes: PP_5075 and PP_5076

Genes: PP_4108, PP_0214, PP_5046, PP_0567, PP_0675, PP_2453, PP_5075, PP_5076